One subsystem of Escherichia coli str. K-12 substr. MG1655 (brsynth/rpExtractSink), a genome-scale metabolic model of Escherichia coli K-12: 5 reactions and 5 genes.
The model file names no subsystems; reactions are grouped by the subsystem or pathway that their identifiers have in BiGG, VMH, KEGG or MetaCyc, so a group may be only a fragment of its pathway.

- H(+) + NADPH + dihydroxyacetone phosphate <=> NADP(+) + sn-glycerol 3-phosphate in the cytoplasm. R42D0EFCB (EC 1.1.1.94), encoded by GPDA_ECOLI.
- hydrogen cyanide + thiosulfate => 2 H(+) + sulfite + thiocyanate in the periplasmic space. R7B66ACDC (EC 2.8.1.1), encoded by PSPE_ECOLI.
- ATP + glycerol => H(+) + sn-glycerol 3-phosphate + ADP in the cytoplasm. R923AD9F1 (EC 2.7.1.30), encoded by GLPK_ECOLI.
- hydrogen cyanide + thiosulfate => 2 H(+) + sulfite + thiocyanate in the cytoplasm. RA6043DA1 (EC 2.8.1.1), encoded by GLPE_ECOLI.
- NAD(+) + glycerol => H(+) + NADH + dihydroxyacetone in the cytoplasm. RF8D2DD68 (EC 1.1.1.6), encoded by GLDA_ECOLI.

Subsystem: seed:Glycerol and Glycerol-3-phosphate Uptake and Utilization/Glycerol3P to GlyceroneP